Oxidative phosphorylation in Pseudomonas aeruginosa UCBPP-PA14
Subsystem of denitrification_NO_state (tracykuper/mimics), a genome-scale metabolic model of Pseudomonas aeruginosa UCBPP-PA14. It holds 5 reactions and 27 genes.

reaction | equation | compartment | EC | gene rule | PMID
NADH dehydrogenase (ubiquinone-8 & 5 protons) | NADH [default] + 5 H+ [default] + Ubiquinone-8 [default] -> NAD [default] + Ubiquinol-8 [default] + 4 H+ [periplasm] | several | 1.6.5.3 | nuoA and nuoB and nuoD and nuoE and nuoF and nuoG and nuoH and nuoI and nuoJ and nuoK and nuoL and nuoM and nuoN | -
ATP synthase (four protons for one ATP) | ADP [default] + Phosphate [default] + 4 H+ [periplasm] -> H2O [default] + ATP [default] + 3 H+ [default] | several | 3.6.3.14 | atpA and atpB and atpC and atpD and atpE and atpF and atpG and atpH and atpI | -
Inorganic diphosphatase | H2O + PPi -> 2 Phosphate + H+ | default | 3.6.1.1 | ppa | -
cytochrome-c reductase (ubiquinone) | 2 H+ [default] + 2 Cytochrome c3+ [default] + Ubiquinol-8 [default] <-> 2 Cytochrome c2+ [default] + Ubiquinone-8 [default] + 4 H+ [periplasm] | several | 1.10.2.2 | PA14_57570 and PA14_57560 and PA14_57540 | -
Ferrocytochrome-c:hydrogen-peroxide oxidoreductase | H2O2 + 2 H+ + 2 Cytochrome c2+ -> 2 H2O + 2 Cytochrome c3+ | default | 1.11.1.5 | ccpR | -

Genes: nuoA, nuoB, nuoD, nuoE, nuoF, nuoG, nuoH, nuoI, nuoJ, nuoK, nuoL, nuoM, nuoN, PA14_57570, PA14_57560, PA14_57540, atpA, atpB, atpC, atpD, atpE, atpF, atpG, atpH, atpI, ppa, ccpR